Cofactor and Prosthetic Group Biosynthesis in an organism or community that the file does not name
Subsystem of SRR9222124.asm1 (Gibbons-Lab/2021_microbiome_course_data), a genome-scale metabolic model of an organism or community that the file does not name. It holds 102 reactions and 89 genes.
The model file names no subsystems; reactions are grouped by the subsystem or pathway that their identifiers have in BiGG, VMH, KEGG or MetaCyc, so a group may be only a fragment of its pathway.

reaction | equation | compartment | EC | gene rule | PMID
P-aminobenzoyl-glutamate hydrolase | 4-aminobenzoyl-glutamate + H2O <=> 4-Aminobenzoate + L-Glutamate | cytosol | - | k79_118_19 and k79_89_207 | -
Dihydropteroate synthase | 4-Aminobenzoate + 6-hydroxymethyl-dihydropterin pyrophosphate => Dihydropteroate + Diphosphate | cytosol | 2.5.1.15 | k79_24_26 | -
Dihydrofolate synthase | ATP + Dihydropteroate + L-Glutamate => ADP + 7,8-Dihydrofolate + H+ + Phosphate | cytosol | 6.3.2.12, 6.3.2.17 | k79_25_42 | -
Dihydrofolate reductase | 7,8-Dihydrofolate + H+ + NADPH <=> NADP+ + 5,6,7,8-Tetrahydrofolate | cytosol | 1.5.1.3 | k79_24_26 or k79_49_38 or k79_79_53 or k79_79_54 or k79_89_226 | -
Glutamyl-tRNA synthetase | ATP + L-Glutamate + TRNA (Glu) => AMP + L-Glutamyl-tRNA(Glu) + Diphosphate | cytosol | 6.1.1.17, 6.1.1.24 | k79_115_9 or k79_89_10 | -
Glutamyl-tRNA reductase | L-Glutamyl-tRNA(Glu) + H+ + NADPH => L-Glutamate 1-semialdehyde + NADP+ + TRNA (Glu) | cytosol | 1.2.1.70 | k79_71_1 | -
Glutamate-1-semialdehyde aminotransferase | L-Glutamate 1-semialdehyde <=> 5-Amino-4-oxopentanoate | cytosol | 5.4.3.8 | k79_71_2 | -
Porphobilinogen synthase | 2 5-Amino-4-oxopentanoate => 2 H2O + H+ + Porphobilinogen | cytosol | 4.2.1.24 | k79_71_6 | -
Hydroxymethylbilane synthase | H2O + 4 Porphobilinogen => Hydroxymethylbilane + 4 Ammonium | cytosol | 2.5.1.61, 4.3.1.8 | k79_71_4 | -
Uroporphyrinogen-III synthase | Hydroxymethylbilane => H2O + Uroporphyrinogen III | cytosol | 4.2.1.75 | k79_71_5 | -
Uroporphyrinogen methyltransferase | 2 S-Adenosyl-L-methionine + Uroporphyrinogen III => 2 S-Adenosyl-L-homocysteine + Dihydrosirohydrochlorin + H+ | cytosol | 2.1.1.107 | k79_71_5 or (k79_71_5 and k79_71_7) | -
Sirohydrochlorin dehydrogenase (NAD) | Dihydrosirohydrochlorin + NAD+ => H+ + NADH + Sirohydrochlorin | cytosol | 1.3.1.76 | k79_71_5 or k79_71_7 or (k79_71_5 and k79_71_7) | -
Sirohydrochlorin ferrochelatase | Fe2+ + Sirohydrochlorin => 3 H+ + Siroheme | cytosol | 4.99.1.4 | k79_71_5 or k79_71_7 or (k79_71_5 and k79_71_7) | -
Uroporphyrinogen decarboxylase (uroporphyrinogen III) | 4 H+ + Uroporphyrinogen III => 4 CO2 + Coproporphyrinogen III | cytosol | 4.1.1.37 | - | -
Coproporphyrinogen oxidase (O2 required) | Coproporphyrinogen III + 2 H+ + O2 => 2 CO2 + 2 H2O + Protoporphyrinogen IX | cytosol | 1.3.3.3 | k79_58_44 or k79_68_117 | -
Oxygen Independent coproporphyrinogen-III oxidase | 2 S-Adenosyl-L-methionine + Coproporphyrinogen III => 2 CO2 + 2 5'-Deoxyadenosine + 2 L-Methionine + Protoporphyrinogen IX | cytosol | 1.3.98.3, 1.3.99.22 | k79_58_44 or k79_68_117 | -
5'-deoxyadenosine nuclosidase | 5'-Deoxyadenosine + H2O => 5'-deoxyribose + Adenine | cytosol | - | k79_58_12 | -
Pyridoxal 5-phosphate synthase | Glyceraldehyde 3-phosphate + L-Glutamine + D-Ribulose 5-phosphate <=> L-Glutamate + 3 H2O + H+ + Phosphate + Pyridoxal 5'-phosphate | cytosol | 4.3.3.6 | k79_115_52 or (k79_115_52 and k79_115_53) | -
D-alanine transaminase | D-Alanine + Pyridoxal 5'-phosphate => Pyridoxamine 5'-phosphate + Pyruvate | cytosol | - | k79_103_27 | -
Hypothetical enyme | H2O + Pyridoxamine 5'-phosphate => Phosphate + Pyridoxamine | cytosol | 3.1.3.74 | - | -
1-deoxy-D-xylulose 5-phosphate synthase | Glyceraldehyde 3-phosphate + H+ + Pyruvate => CO2 + 1-deoxy-D-xylulose 5-phosphate | cytosol | 2.2.1.7 | k79_49_11 or k79_97_79 | -
1-deoxy-D-xylulose reductoisomerase | 1-deoxy-D-xylulose 5-phosphate + H+ + NADPH => 2-C-methyl-D-erythritol 4-phosphate + NADP+ | cytosol | 1.1.1.267 | k79_19_21 | -
2-C-methyl-D-erythritol 4-phosphate cytidylyltransferase | 2-C-methyl-D-erythritol 4-phosphate + CTP + H+ => 4-(cytidine 5'-diphospho)-2-C-methyl-D-erythritol + Diphosphate | cytosol | 2.7.7.60 | k79_89_3 or k79_89_8 | -
4-(cytidine 5'-diphospho)-2-C-methyl-D-erythritol kinase | 4-(cytidine 5'-diphospho)-2-C-methyl-D-erythritol + ATP => 2-phospho-4-(cytidine 5'-diphospho)-2-C-methyl-D-erythritol + ADP + H+ | cytosol | 2.7.1.148 | k79_87_20 | -
2-C-methyl-D-erythritol 2,4-cyclodiphosphate synthase | 2-phospho-4-(cytidine 5'-diphospho)-2-C-methyl-D-erythritol => 2-C-methyl-D-erythritol 2,4-cyclodiphosphate + CMP | cytosol | 4.6.1.12 | k79_89_8 | -
2C-methyl-D-erythritol 2,4 cyclodiphosphate dehydratase | 2-C-methyl-D-erythritol 2,4-cyclodiphosphate + NADH => 1-hydroxy-2-methyl-2-(E)-butenyl 4-diphosphate + H2O + NAD+ | cytosol | - | k79_83_39 | -
1-hydroxy-2-methyl-2-(E)-butenyl 4-diphosphate reductase (dmpp) | 1-hydroxy-2-methyl-2-(E)-butenyl 4-diphosphate + H+ + NADH => Dimethylallyl diphosphate + H2O + NAD+ | cytosol | 1.17.1.2 | k79_79_29 or k79_83_45 | -
Dimethylallyltranstransferase | Dimethylallyl diphosphate + Isopentenyl diphosphate => Geranyl diphosphate + Diphosphate | cytosol | 2.5.1.1 | k79_73_19 or k79_97_80 | -
Geranyltranstransferase | Geranyl diphosphate + Isopentenyl diphosphate => Farnesyl diphosphate + Diphosphate | cytosol | 2.5.1.10 | k79_19_19 or k79_73_19 or k79_97_80 | -
Octaprenyl pyrophosphate synthase | Farnesyl diphosphate + 5 Isopentenyl diphosphate => All-trans-Octaprenyl diphosphate + 5 Diphosphate | cytosol | 2.5.1.90 | k79_73_19 | -
1,4-dihydroxy-2-naphthoate octaprenyltransferase | 1,4-Dihydroxy-2-naphthoate + H+ + All-trans-Octaprenyl diphosphate => 2-Demethylmenaquinol 8 + CO2 + Diphosphate | cytosol | 2.5.1.74 | k79_49_55 and k79_49_56 | -
S-adenosylmethione:2-demthylmenaquinole methyltransferase (menaquinone 8) | 2-Demethylmenaquinol 8 + S-Adenosyl-L-methionine => S-Adenosyl-L-homocysteine + H+ + Menaquinol 8 | cytosol | 2.1.1.163 | - | -
Hydroxybenzoate octaprenyltransferase | 4-Hydroxybenzoate + All-trans-Octaprenyl diphosphate => 3-Octaprenyl-4-hydroxybenzoate + Diphosphate | cytosol | 2.5.1.39 | - | -
Octaprenyl-hydroxybenzoate decarboxylase | 3-Octaprenyl-4-hydroxybenzoate + H+ => 2-Octaprenylphenol + CO2 | cytosol | 4.1.1.98 | k79_49_54 or k79_49_56 or (k79_49_54 and k79_49_56) | -
2-Octaprenylphenol hydroxylase | 2-Octaprenylphenol + 0.5 O2 => 2-Octaprenyl-6-hydroxyphenol | cytosol | - | - | -
Undecaprenyl diphosphate synthase | Farnesyl diphosphate + 8 Isopentenyl diphosphate + H+ => 8 Diphosphate + Undecaprenyl diphosphate | cytosol | 2.5.1.31 | k79_19_19 or (k79_19_19 and k79_73_19) | -
1-hydroxy-2-methyl-2-(E)-butenyl 4-diphosphate reductase (ipdp) | 1-hydroxy-2-methyl-2-(E)-butenyl 4-diphosphate + H+ + NADH => H2O + Isopentenyl diphosphate + NAD+ | cytosol | 1.17.1.2 | k79_79_29 or k79_83_45 | -
Thiazole phosphate synthesis | ATP + L-Cysteine + 1-deoxy-D-xylulose 5-phosphate + L-Tyrosine => 4-Hydroxy-benzyl alcohol + 4-Methyl-5-(2-phosphoethyl)-thiazole + L-Alanine + AMP + CO2 + H2O + H+ + Diphosphate | cytosol | - | k79_57_30 or k79_68_33 or k79_68_34 | -
Thiamine-phosphate diphosphorylase | 2-Methyl-4-amino-5-hydroxymethylpyrimidine diphosphate + 4-Methyl-5-(2-phosphoethyl)-thiazole + H+ => Diphosphate + Thiamin monophosphate | cytosol | 2.5.1.3 | k79_44_23 or k79_44_24 | -
Thiamine-phosphate kinase | ATP + Thiamin monophosphate => ADP + Thiamine diphosphate | cytosol | 2.7.4.16 | - | -
Thiamin pyrophosphatase | H2O + Thiamine diphosphate => H+ + Phosphate + Thiamin monophosphate | cytosol | 3.6.1.-, 3.6.1.15 | k79_68_12 | -
Alanine transaminase | L-Alanine + Pyridoxal 5'-phosphate => Pyridoxamine 5'-phosphate + Pyruvate | cytosol | - | k79_103_27 | -
Pyridoxal 5-phosphate phosphatase | H2O + Pyridoxal 5'-phosphate => Phosphate + Pyridoxal | cytosol | 3.1.3.74 | k79_44_78 or k79_87_37 | -
4-aminobenzoate synthase | 4-amino-4-deoxychorismate => 4-Aminobenzoate + H+ + Pyruvate | cytosol | 4.1.3.38 | k79_58_18 | -
Adenosyl cobinamide kinase | Adenosyl cobinamide + ATP => Adenosyl cobinamide phosphate + ADP + H+ | cytosol | 2.7.1.156 | k79_66_55 | -
5-amino-6-(5-phosphoribosylamino)uracil reductase | 5-Amino-6-(5'-phosphoribosylamino)uracil + H+ + NADPH => 5-Amino-6-(5'-phosphoribitylamino)uracil + NADP+ | cytosol | 1.1.1.193 | k79_28_8 | -
Pyrimidine phosphatase | 5-Amino-6-(5'-phosphoribitylamino)uracil + H2O => 4-(1-D-Ribitylamino)-5-aminouracil + Phosphate | cytosol | 3.1.3.-, 3.1.3.104 | k79_31_53 | -
3,4-Dihydroxy-2-butanone-4-phosphate synthase | D-Ribulose 5-phosphate => 3,4-dihydroxy-2-butanone 4-phosphate + Formate | cytosol | 4.1.99.12 | - | -
Dihydromonapterin reductase | Dihydromonapterin + H+ + NADPH => NADP+ + Tetrahydromonapterin | cytosol | - | k79_49_38 | -
Erythrose 4-phosphate dehydrogenase | D-Erythrose 4-phosphate + H2O + NAD+ <=> 4-Phospho-D-erythronate + 2 H+ + NADH | cytosol | 1.2.1.72 | k79_89_85 | -
Erythronate 4-phosphate (4per) dehydrogenase | 4-Phospho-D-erythronate + NAD+ <=> H+ + NADH + 2-Oxo-3-hydroxy-4-phosphobutanoate | cytosol | 1.1.1.290 | k79_48_10 | -
Ferrochelatase | Fe2+ + Protoporphyrin => 2 H+ + Protoheme | cytosol | 4.99.1.1 | - | -
GDP diphosphokinase | ATP + GDP => AMP + H+ + Guanosine 3',5'-bis(diphosphate) | cytosol | 2.7.6.5 | k79_31_68 or k79_79_91 | -
Guanosine-3',5'-bis(diphosphate) 3'-diphosphatase | H2O + Guanosine 3',5'-bis(diphosphate) => GDP + Diphosphate | cytosol | 3.1.7.2 | k79_31_68 or k79_79_91 | -
Glutathione oxidoreductase | Oxidized glutathione + H+ + NADPH <=> 2 Reduced glutathione + NADP+ | cytosol | 1.8.1.7 | k79_86_1 or k79_89_173 | -
Glutathione hydralase (periplasmic) | Reduced glutathione + H2O => Cys Gly + L-Glutamate | periplasm | 3.4.19.13 | - | -
GTP cyclohydrolase I | GTP + H2O => 2-Amino-4-hydroxy-6-(erythro-1,2,3-trihydroxypropyl)dihydropteridine triphosphate + Formate + H+ | cytosol | 3.5.4.16 | k79_68_97 or k79_97_110 | -
Dihydroneopterin triphosphate pyrophosphatase | 2-Amino-4-hydroxy-6-(erythro-1,2,3-trihydroxypropyl)dihydropteridine triphosphate + H2O => Dihydroneopterin monophosphate + H+ + Diphosphate | cytosol | 3.6.1.67 | k79_44_9 or k79_66_75 or k79_96_3 or k79_98_8 | -
Dihydroneopterin monophosphate dephosphorylase | Dihydroneopterin monophosphate + H2O => Dihydroneopterin + Phosphate | cytosol | 3.6.1.- | k79_44_9 or k79_55_72 or k79_96_3 or k79_98_8 | -
Dihydroneopterin aldolase reversible | Dihydroneopterin <=> 6-hydroxymethyl dihydropterin + Glycolaldehyde | cytosol | 4.1.2.25 | - | -
6-hydroxymethyl-dihydropterin pyrophosphokinase | 6-hydroxymethyl dihydropterin + ATP => 6-hydroxymethyl-dihydropterin pyrophosphate + AMP + H+ | cytosol | 2.7.6.3 | k79_24_26 or k79_24_28 | -
GTP diphosphokinase | ATP + GTP => AMP + Guanosine 3'-diphosphate 5'-triphosphate + H+ | cytosol | 2.7.6.5 | k79_31_68 or k79_79_91 | -
Guanosine 3'-diphosphate 5'-triphosphate 3'-diphosphatase | Guanosine 3'-diphosphate 5'-triphosphate + H2O => GTP + Diphosphate | cytosol | 3.1.7.2 | k79_79_91 | -
Guanosine-5'-triphosphate,3'-diphosphate diphosphatase | Guanosine 3'-diphosphate 5'-triphosphate + H2O => H+ + Phosphate + Guanosine 3',5'-bis(diphosphate) | cytosol | 3.6.1.11, 3.6.1.40 | k79_44_89 | -
Hydroxyethylthiazole kinase | 4-Methyl-5-(2-hydroxyethyl)-thiazole + ATP => 4-Methyl-5-(2-phosphoethyl)-thiazole + ADP + H+ | cytosol | 2.7.1.50 | k79_44_24 or k79_44_25 | -
Hydroxymethylpyrimidine kinase (ATP) | 4-Amino-5-hydroxymethyl-2-methylpyrimidine + ATP => 4-Amino-2-methyl-5-phosphomethylpyrimidine + ADP + H+ | cytosol | 2.7.1.49 | k79_44_23 | -
Phosphomethylpyrimidine kinase | 4-Amino-2-methyl-5-phosphomethylpyrimidine + ATP => 2-Methyl-4-amino-5-hydroxymethylpyrimidine diphosphate + ADP | cytosol | 2.7.4.7 | k79_44_23 or k79_57_13 | -
2-Methyl-4-amino-5-hydroxymethylpyrimidine diphosphatase | 2-Methyl-4-amino-5-hydroxymethylpyrimidine diphosphate + H2O => 4-Amino-2-methyl-5-phosphomethylpyrimidine + H+ + Phosphate | cytosol | - | k79_44_78 | -
Isochorismate synthase | Chorismate <=> Isochorismate | cytosol | 5.4.4.2 | - | -
Isochorismatase | H2O + Isochorismate => 2,3-Dihydro-2,3-dihydroxybenzoate + Pyruvate | cytosol | 3.3.2.1 | k79_58_53 | -
2,3-dihydro-2,3-dihydroxybenzoate dehydrogenase | 2,3-Dihydro-2,3-dihydroxybenzoate + NAD+ <=> 2,3-Dihydroxybenzoate + H+ + NADH | cytosol | 1.3.1.28 | k79_122_55 or k79_89_226 | -
L threonine kinase | ATP + L-Threonine => ADP + H+ + L-Threonine O-3-phosphate | cytosol | 2.7.1.177 | k79_55_4 or k79_66_51 | -
L threonine phosphate decarboxylase | H+ + L-Threonine O-3-phosphate => D-1-Aminopropan-2-ol O-phosphate + CO2 | cytosol | 4.1.1.81 | k79_66_60 | -
NAD diphosphatase | H2O + NAD+ => AMP + 2 H+ + NMN | cytosol | 3.6.1.22, 3.6.1.9 | k79_115_11 or k79_24_7 or k79_73_14 | -
Nicotinamide-nucleotide adenylyltransferase | ATP + H+ + NMN => NAD+ + Diphosphate | cytosol | 2.7.7.1, 2.7.7.18 | k79_58_11 | -
Nicotinamide-nucleotide amidase | H2O + NMN => Ammonium + Nicotinate D-ribonucleotide | cytosol | 3.5.1.42 | k79_89_86 | -
NAD kinase | ATP + NAD+ => ADP + H+ + NADP+ | cytosol | 2.7.1.23 | k79_31_69 | -
NAD nucleosidase | H2O + NAD+ => ADPribose + H+ + Nicotinamide | cytosol | 3.2.2.5, 3.2.2.6, 3.5.1.- | - | -
Nicotinamidase | H2O + Nicotinamide => Nicotinate + Ammonium | cytosol | 3.5.1.19 | - | -
Nicotinic acid mononucleotide pyrophosphorylase | ATP + H2O + Nicotinate + 5-Phospho-alpha-D-ribose 1-diphosphate => ADP + Nicotinate D-ribonucleotide + Phosphate + Diphosphate | cytosol | 6.3.4.21 | k79_58_54 | -
NAD synthase (nh3) | ATP + Deamino-NAD+ + Ammonium => AMP + H+ + NAD+ + Diphosphate | cytosol | 6.3.1.5, 6.3.5.1 | k79_58_10 | -
Naphthoate synthase | O-Succinylbenzoyl-CoA => CoA + 1,4-Dihydroxy-2-naphthoate | cytosol | 4.1.3.36 | - | -
PDBL_3 | Dihydroxyacetone phosphate + L-Glutamine + D-Ribulose 5-phosphate => L-Glutamate + 3 H2O + H+ + Phosphate + Pyridoxal 5'-phosphate | cytosol | - | k79_115_52 and k79_115_53 | -
PDBL_4 | Dihydroxyacetone phosphate + L-Glutamine + Alpha-D-Ribose 5-phosphate => L-Glutamate + 3 H2O + H+ + Phosphate + Pyridoxal 5'-phosphate | cytosol | - | k79_115_52 and k79_115_53 | -
Riboflavin synthase | 2 6,7-Dimethyl-8-(1-D-ribityl)lumazine => 4-(1-D-Ribitylamino)-5-aminouracil + Riboflavin C17H20N4O6 | cytosol | 2.5.1.9 | - | -
Flavin reductase | H+ + NADPH + Riboflavin C17H20N4O6 => NADP+ + Reduced riboflavin | cytosol | 1.5.1.30, 1.5.1.41 | k79_89_132 | -
Riboflavin kinase | ATP + Riboflavin C17H20N4O6 => ADP + FMN C17H19N4O9P + H+ | cytosol | 2.7.1.26 | k79_58_42 | -
FMN adenylyltransferase | ATP + FMN C17H19N4O9P + H+ => FAD + Diphosphate | cytosol | 2.7.7.2 | k79_58_42 | -
FMN reductase | FMN C17H19N4O9P + H+ + NADH => Reduced FMN + NAD+ | cytosol | 1.5.1.-, 1.5.1.36, 1.5.1.39, 1.5.1.41, 1.5.1.42 | k79_118_30 | -
FMN reductase | FMN C17H19N4O9P + H+ + NADPH => Reduced FMN + NADP+ | cytosol | 1.5.1.-, 1.5.1.38, 1.5.1.39 | k79_118_30 or k79_28_17 or k79_89_132 | -
3-methyl-2-oxobutanoate hydroxymethyltransferase | 3-Methyl-2-oxobutanoate + H2O + 5,10-Methylenetetrahydrofolate => 2-Dehydropantoate + 5,6,7,8-Tetrahydrofolate | cytosol | 2.1.2.11 | - | -
2-dehydropantoate 2-reductase | 2-Dehydropantoate + H+ + NADPH => NADP+ + (R)-Pantoate | cytosol | 1.1.1.169 | - | -
Pantothenate synthase | Beta-Alanine + ATP + (R)-Pantoate => AMP + H+ + (R)-Pantothenate + Diphosphate | cytosol | 6.3.2.1 | k79_79_30 | -
Pantothenate kinase | ATP + (R)-Pantothenate => D-4'-Phosphopantothenate + ADP + H+ | cytosol | 2.7.1.33 | k79_58_14 or k79_65_11 | -
Phosphopantothenate-cysteine ligase | D-4'-Phosphopantothenate + CTP + L-Cysteine => N-((R)-4-Phosphopantothenoyl)-L-cysteine + CMP + H+ + Diphosphate | cytosol | 6.3.2.5 | k79_65_10 | -
Phosphopantothenoylcysteine decarboxylase | N-((R)-4-Phosphopantothenoyl)-L-cysteine + H+ => CO2 + Pantetheine 4'-phosphate | cytosol | 4.1.1.36 | k79_65_10 | -
Pantetheine-phosphate adenylyltransferase | ATP + H+ + Pantetheine 4'-phosphate => Dephospho-CoA + Diphosphate | cytosol | 2.7.7.3 | k79_55_77 | -
Dephospho-CoA kinase | ATP + Dephospho-CoA => ADP + CoA + H+ | cytosol | 2.7.1.24 | k79_73_39 | -
Quinolinate synthase | Dihydroxyacetone phosphate + Iminoaspartate => 2 H2O + Phosphate + Quinolinate | cytosol | 2.5.1.72 | - | -
Nicotinate-nucleotide diphosphorylase (carboxylating) | 2 H+ + 5-Phospho-alpha-D-ribose 1-diphosphate + Quinolinate => CO2 + Nicotinate D-ribonucleotide + Diphosphate | cytosol | 2.4.2.19 | - | -
Pyridoxine 5-phosphate phosphatase | H2O + Pyridoxine 5'-phosphate => Phosphate + Pyridoxine | cytosol | 3.1.3.74 | k79_87_37 | -
Pyridoxine kinase | ATP + Pyridoxine => ADP + H+ + Pyridoxine 5'-phosphate | cytosol | 2.7.1.35 | - | -